Path2Models BMID000000141362: Biosynthesis of unsaturated fatty acids
Organism: Lactobacillus buchneri (strain NRRL B-30929)
7 reactions and 5 genes.
The model assigns no subsystems; reactions are grouped by the KEGG pathway of their KEGG reaction, so a group may be only a fragment of its pathway. Arrows are two-way because the pipeline did not curate directions.

- H(+) + NADH(2-) + (2E)-Octadecenoyl-[acp] ⇌ Octadecanoyl-[acyl-carrier protein] + NAD(+) in the intracellular. R07765 (EC 1.3.1.93), encoded by Lbuc_1661.
- H2O + (2E)-Octadecenoyl-[acp] ⇌ 3-Hydroxyoctadecanoyl-[acp] in the intracellular. R07764 (EC 4.2.1.134), encoded by Lbuc_1665 or Lbuc_1673.
- H(+) + 3-Oxostearoyl-[acp] + NADPH ⇌ 3-Hydroxyoctadecanoyl-[acp] + NADP(+) in the intracellular. R07763 (EC 1.1.1.100), encoded by Lbuc_1668.
- H(+) + 3-oxooctadecanoyl-CoA(4-) + NADPH ⇌ 3-hydroxyoctadecanoyl-CoA(4-) + NADP(+) in the intracellular. R07759 (EC 1.1.1.-, 1.1.1.211, 1.1.1.330), encoded by Lbuc_1668.
- CO(2) + 3-Oxostearoyl-[acp] + holo-[acyl-carrier protein] ⇌ carboxyacetyl-[acyl-carrier protein] + palmitoyl-[acyl-carrier protein] in the intracellular. R07762 (EC 2.3.1.179, 2.3.1.199, 2.3.1.41), encoded by Lbuc_1667.
- H2O + palmitoyl-CoA ⇌ H(+) + palmitate + CoA in the intracellular. Palmitoyl-CoA hydrolase (EC 3.1.2.2, 3.1.2.22), no gene assigned.
- H2O + stearoyl-CoA(4-) ⇌ H(+) + CoA + stearate in the intracellular. Stearoyl-CoA hydrolase (EC 3.1.2.2, 3.1.2.20), no gene assigned.